AGORA2 Streptococcus anginosus CCUG 39159: Xenobiotics metabolism
Organism: Streptococcus anginosus CCUG 39159
24 reactions and 18 genes.

reaction | equation | compartment | EC | gene rule | PMID
APOR: alcophosphamide:NAD+ oxidoreductase | Aldophosphamide + H+ + NADH ⇌ Alcophosphamide + NAD+ | cytosol | - | HMPREF1043_RS01085 or HMPREF1043_RS06680 or HMPREF1043_RS07640 | -
CBZALDDH: 2-carboxybenzaldehyde dehydrogenase | H2O + NAD+ + o-Formylbenzoic acid ⇌ 2 H+ + NADH + Phthalate | cytosol | - | WP_003033542.1 or HMPREF1043_RS00720 | -
CLPOR: cis-3-Chloro-2-propene-1-ol:NAD+ oxidoreductase | cis-3-Chloro-2-propene-1-ol + NAD+ ⇌ cis-3-Chloroallyl aldehyde + H+ + NADH | cytosol | - | HMPREF1043_RS06680 or HMPREF1043_RS07640 or HMPREF1043_RS01085 | -
CMZNH: Cyromazine hydrolase | Cyclopropylmelamine + H2O + H+ ⇌ N-Cyclopropylammeline + Ammonium | cytosol | - | HMPREF1043_RS06875 | -
CPAMLNH: N-Cyclopropylammeline Hydrolase | N-Cyclopropylammeline + H2O + H+ ⇌ N-Cyclopropylammelide + Ammonium | cytosol | - | HMPREF1043_RS06875 | -
CPALDH: N-Cyclopropylammelide Hydrolase | N-Cyclopropylammelide + H2O + H+ ⇌ Cyanuric acid + Cyclopropylamine | cytosol | - | HMPREF1043_RS06875 | -
DCMTHCL: Dichloromethane chloride-lyase (chloride-hydrolysing) | Dichloromethane + H2O ⇌ 2 Hydrochloric Acid + formaldehyde | cytosol | - | WP_003033316.1 or HMPREF1043_RS00220 | -
FALDOR: formaldehyde:NAD+ oxidoreductase (mycothiol-formylating) | formaldehyde + Mycothiol + NAD+ ⇌ H+ + NADH + S-Formylmycothiol | cytosol | - | WP_003033542.1 or HMPREF1043_RS00720 | -
DOFCAH: 5-deoxy-5-fluorocytidine aminohydrolase | 5-Deoxy-5-fluorocytidine + H2O + H+ ⇌ 5-Deoxy-5-fluorouridine + Ammonium | cytosol | - | HMPREF1043_RS05290 | -
EODTNTH: 9,10-Epoxyoctadecatrienoate hydrolase | (10E,12Z,15Z)-(9S)-9-Hydroperoxyoctadeca-10,12,15-trienoic acid ⇌ 9,10-Epoxyoctadecatrienoic acid + H2O | cytosol | - | WP_003033466.1 | -
FUMNPRT: 5-fluorouridine monophosphate:diphosphate phospho-alpha-D-ribosyl-transferase | 5-Fluorouracil + H+ + 5-Phospho-alpha-D-ribose 1-diphosphate ⇌ 5-Fluorouridine monophosphate + Diphosphate | cytosol | - | HMPREF1043_RS07820 or WP_020999418.1 | -
HMR_7038: Trichloroethanol:NAD+ Oxidoreductase | Chloral Hydrate + H+ + NADH → Trichloroethanol + H2O + NAD+ | cytosol | 1.1.1.1 | HMPREF1043_RS01085 or HMPREF1043_RS06680 or HMPREF1043_RS07640 | -
HMSALDOR: 4-Hydroxymethylsalicylaldehyde: NAD+ Oxidoreductase | 2-Hydroxy-4-hydroxymethyl-benzaldehyde + H2O + NAD+ ⇌ 4-Hydroxymethylsalicylate + 2 H+ + NADH | cytosol | - | HMPREF1043_RS00720 or WP_003033542.1 | -
HNALDOR: 1-Hydroxy-2-naphthaldehyde: NAD+ Oxidoreductase | 1-Hydroxy-2-naphthaldehyde + H2O + NAD+ ⇌ 1-Hydroxy-2-naphthoate + 2 H+ + NADH | cytosol | - | WP_003033542.1 or HMPREF1043_RS00720 | -
HPTHOOR: 4-hydroxy-5-phenyltetrahydro-1,3-oxazin-2-one:NAD+ oxidoreductase | 4-Hydroxy-5-phenyltetrahydro-1,3-oxazin-2-one + NAD+ ⇌ 5-Phenyl-1,3-oxazinane-2,4-dione + H+ + NADH | cytosol | - | HMPREF1043_RS06680 or HMPREF1043_RS07640 or HMPREF1043_RS01085 | -
MDOCPPT: ATP:5-methyldeoxycytidine-5-phosphate phosphotransferase | ATP + Deoxy-5-methylcytidylate ⇌ 5-Methyldeoxycytidine diphosphate + ADP | cytosol | - | WP_003034339.1 | -
MSALDOR: 3-Methylsalicylaldehyde: NAD+ Oxidoreductase | H2O + 2-Hydroxy-3-methylbenzaldehyde + NAD+ ⇌ 3-Methylsalicylate + 2 H+ + NADH | cytosol | - | WP_003033542.1 or HMPREF1043_RS00720 | -
NPTHALDOR: 1-Naphthaldehyde: NAD+ Oxidoreductase | 1-Naphthaldehyde + H2O + NAD+ ⇌ alpha-Naphthoic acid + 2 H+ + NADH | cytosol | - | HMPREF1043_RS00720 or WP_003033542.1 | -
NPTHLTOR: 2-Naphthaldehyde: NAD+ Oxidoreductase | 2-Naphthaldehyde + H2O + NAD+ ⇌ beta-Naphthoic acid + 2 H+ + NADH | cytosol | - | HMPREF1043_RS00720 or WP_003033542.1 | -
PPDMCOR: 2-phenyl-1,3-propanediol monocarbamate:NAD+ oxidoreductase | 2-Phenyl-1,3-propanediol monocarbamate + NAD+ ⇌ 3-Carbamoyl-2-phenylpropionaldehyde + H+ + NADH | cytosol | - | HMPREF1043_RS06680 or HMPREF1043_RS07640 or HMPREF1043_RS01085 | -
SMCNPT: ATP:streptomycin 6-phosphotransferase | ATP + Streptomycin ⇌ ADP + Streptomycin 6-phosphate | cytosol | - | HMPREF1043_RS08865 or WP_003037604.1 | -
TCLPOR: trans-3-Chloro-2-propene-1-ol:NAD+ oxidoreductase | NAD+ + trans-3-Chloro-2-propene-1-ol ⇌ H+ + NADH + trans-3-Chloroallyl aldehyde | cytosol | - | HMPREF1043_RS07640 or HMPREF1043_RS06680 or HMPREF1043_RS01085 | -
TIMNPOR: 6-thioinosine 5-monophosphate:NAD+ oxidoreductase | 6-Thioinosine 5-monophosphate + H2O + NAD+ ⇌ 6-Thioxanthine 5-monophosphate + H+ + NADH | cytosol | - | WP_003038256.1 | -
VMCNPT: ATP:viomycin O-phosphotransferase | ATP + Viomycin ⇌ ADP + H+ + O-Phosphoviomycin | cytosol | - | WP_003034450.1 or HMPREF1043_RS00305 | -